One subsystem of KBase model GCF_001411495.1, a genome-scale metabolic model of Burkholderia cepacia ATCC 25416: 4 reactions and 21 genes.
The model file names no subsystems; reactions are grouped by the subsystem or pathway that their identifiers have in BiGG, VMH, KEGG or MetaCyc, so a group may be only a fragment of its pathway.

- ATP + Glycerol <=> ADP + H+ + Glycerol-3-phosphate in the cytosol. ATP:glycerol 3-phosphotransferase (EC 2.7.1.30), encoded by APZ15_RS20885 and APZ15_RS19200 and APZ15_RS01290.
- NAD + Glycerol <=> NADH + H+ + D-Glyceraldehyde in the cytosol. Glycerol:NAD+ oxidoreductase (EC 1.1.1.-, 1.1.1.1, 1.1.1.21), encoded by APZ15_RS31450 and APZ15_RS03435 and APZ15_RS19175 and APZ15_RS21640 and APZ15_RS12380 and APZ15_RS32720.
- H2O + NAD + D-Glyceraldehyde => NADH + 2 H+ + Glycerate in the cytosol. D-Glyceraldehyde:NAD+ oxidoreductase (EC 1.2.1.3), encoded by APZ15_RS17385 and APZ15_RS33100 and APZ15_RS34880 and APZ15_RS34010 and APZ15_RS23675 and APZ15_RS23275 and APZ15_RS25170 and APZ15_RS03270 and APZ15_RS38300 and APZ15_RS04605 and APZ15_RS27040.
- ATP + Glycerone <=> ADP + H+ + Glycerone-phosphate in the cytosol. ATP:glycerone phosphotransferase (EC 2.7.1.29), encoded by APZ15_RS33410.

Subsystem: Glycerolipid metabolism